Pathway: Degradation of flavonoids - Leuconostoc mesenteroides subsp. mesenteroides J18
KEGG pathway lmm00946
Organism: Leuconostoc mesenteroides subsp. mesenteroides J18 (Prokaryotes > Bacteria > Bacilli > Leuconostoc)
Genes are placed on KEGG's reference pathway by orthology. The organism may not use every step.
Class: Metabolism > Biosynthesis of other secondary metabolites

Flavonoids are polyphenolic compounds with the C6-C3-C6 skeleton structure. Natural flavonoids, including their O-glycoside and C-glycoside forms, are synthesized as plant secondary metabolites and thus ubiquitously found in foods of plant origin. Because of the potential health benefits of dietary flavonoids, there has been much interest in characterizing the involvement of gut microbiome and identifying key metabolites and their interactions. For example, equol metabolized from soy products is known to have estrogenic activity.

## Reactions
- Daidzin => Daidzein. Daidzin + H2O <=> Daidzein + beta-D-Glucose (R13051, EC 3.2.1.21). Catalysed by beta-glucosidase: MI1_04060.
- Genistin => Genistein. Genistin + H2O <=> Genistein + beta-D-Glucose (R13052, EC 3.2.1.21). Catalysed by beta-glucosidase: MI1_04060.
- Isoquercitrin => Quercetin. Isoquercitrin + H2O <=> Quercetin + beta-D-Glucose (R13065, EC 3.2.1.21). Catalysed by beta-glucosidase: MI1_04060.
- Naringenin 7-O-beta-D-glucoside => Naringenin. Naringenin 7-O-beta-D-glucoside + H2O <=> Naringenin + beta-D-Glucose (R13081, EC 3.2.1.21). Catalysed by beta-glucosidase: MI1_04060.
